photorespiration II in an organism or community that the file does not name
Subsystem of SRR22360832_bin.28 (ParkinsonLab/Chicken_microbiome), a genome-scale metabolic model of an organism or community that the file does not name. It holds 5 reactions and 3 genes.

1. Glycolate:NAD+ oxidoreductase (rxn00512_c0), EC 1.1.1.29
   NAD + Glycolate => Glyoxalate + H+ + NADH  (cytosol)
   Genes: k141_40778_30222_31163
   KEGG R00717; MetaNetX MNXR100331

2. D-Glycerate:NAD+ 2-oxidoreductase (rxn01011_c0), EC 1.1.1.81
   NAD + Glycerate <=> H+ + NADH + Hydroxypyruvate  (cytosol)
   Genes: k141_40778_30222_31163
   KEGG R01388; MetaNetX MNXR100325

3. 2-Phospho-D-glycerate 2,3-phosphomutase (rxn01106_c0), EC 5.4.2.12
   2-Phospho-D-glycerate <=> 3-Phosphoglycerate  (cytosol)
   Genes: k141_42635_27886_26372
   KEGG R01518; MetaNetX MNXR102547

4. 5,10-Methylenetetrahydrofolate:glycine hydroxymethyltransferase (rxn00692_c0), EC 2.1.2.1
   H2O + Glycine + 5-10-Methylenetetrahydrofolate <=> L-Serine + Tetrahydrofolate  (cytosol)
   Genes: k141_94166_24841_23603
   KEGG R00945; MetaNetX MNXR100142

5. 5,10-methylenetetrahydromethanopterin:glycine hydroxymethyltransferase (rxn15964_c0), EC 2.1.2.1
   L-Serine + H4MPT => H2O + Glycine + 5,10-Methylenetetrahydromethanopterin  (cytosol)
   Genes: k141_94166_24841_23603 Closed in the default model.

Genes: k141_40778_30222_31163, k141_94166_24841_23603, k141_42635_27886_26372